5-aminoimidazole ribonucleotide biosynthesis I in an organism or community that the file does not name
Subsystem of filtered-Reactions.tbl (DriesClose/Validation-PaRMMoSaHN), a genome-scale metabolic model of an organism or community that the file does not name. It holds 5 reactions and 5 genes.

1. 5-phosphoribosylamine:diphosphate phospho-alpha-D-ribosyltransferase (glutamate-amidating) (rxn00790_c0), EC 2.4.2.14
   H2O + L-Glutamine + PRPP → PPi + H+ + L-Glutamate + 5-Phosphoribosylamine  (cytosol)
   Genes: BCPNCO_07275

2. 5-Phospho-D-ribosylamine:glycine ligase (ADP-forming) (rxn02895_c0), EC 6.3.4.13, 6.3.1.3
   ATP + Glycine + 5-Phosphoribosylamine → Phosphate + H+ + ADP + GAR  (cytosol)
   Genes: BCPNCO_07295

3. 10-Formyltetrahydrofolate:5'-phosphoribosylglycinamide formyltransferase (rxn03004_c0), EC 2.1.2.2
   10-Formyltetrahydrofolate + GAR ⇌ H+ + Tetrahydrofolate + N-Formyl-GAR  (cytosol)
   Genes: BCPNCO_07285

4. 5'-Phosphoribosylformylglycinamide:L-glutamine amido-ligase (ADP-forming) (rxn03084_c0), EC 6.3.5.3
   H2O + ATP + L-Glutamine + N-Formyl-GAR → Phosphate + H+ + ADP + L-Glutamate + 5'-Phosphoribosylformylglycinamidine  (cytosol)
   Genes: BCPNCO_08565

5. 2-(Formamido)-N1-(5-phosphoribosyl)acetamidine cyclo-ligase (ADP-forming) (rxn02937_c0), EC 6.3.3.1
   ATP + 5'-Phosphoribosylformylglycinamidine → Phosphate + H+ + ADP + AIR  (cytosol)
   Genes: BCPNCO_07280

Genes: BCPNCO_07275, BCPNCO_07295, BCPNCO_07280, BCPNCO_07285, BCPNCO_08565